Community_model_SEED_model (cshenry/fba_tools): Reactions with no subsystem (part 2 of 8)
Organism: an organism or community that the file does not name
834 reactions and 765 genes.

111. 12 methyl tridecanoyl ACP malonyl acyl carrier protein C acyltransferase decarboxylating c1 (rxn05429_c1), EC 2.3.1.0
   Malonyl-acyl-carrierprotein- + 12-methyl-tridecanoyl-ACP -> CO2 + ACP + 14-methyl-3-oxo-pentadecanoyl-ACP  (cytosol_1)
   Genes: (CCESR16_IDBA.bin.002.genome.CDS.1696 or CCESR16_IDBA.bin.002.genome.CDS.1515 or CCESR16_IDBA.bin.002.genome.CDS.2195 or CCESR16_IDBA.bin.002.genome.CDS.4070) and (CCESR16_IDBA.bin.002.genome.CDS.865 or CCESR16_IDBA.bin.002.genome.CDS.869 or CCESR16_IDBA.bin.002.genome.CDS.1220)

112. 14 methyl 3 oxo pentadecanoyl ACP NADP plus oxidoreductase c1 (rxn05430_c1), EC 1.1.1.0
   NADPH + H+ + 14-methyl-3-oxo-pentadecanoyl-ACP <-> NADP + 14-methyl-3-hydroxy-pentadecanoyl-ACP  (cytosol_1)
   Genes: CCESR16_IDBA.bin.002.genome.CDS.498 or CCESR16_IDBA.bin.002.genome.CDS.867 or CCESR16_IDBA.bin.002.genome.CDS.2570 or CCESR16_IDBA.bin.002.genome.CDS.430 or CCESR16_IDBA.bin.002.genome.CDS.864 or CCESR16_IDBA.bin.002.genome.CDS.2190

113. 5 methyl hexanoyl ACP malonyl acyl carrier protein C acyltransferase decarboxylating c1 (rxn05388_c1), EC 2.3.1.0
   Malonyl-acyl-carrierprotein- + 5-methyl-hexanoyl-ACP -> CO2 + ACP + 7-methyl-3-oxo-octanoyl-ACP  (cytosol_1)
   Genes: (CCESR16_IDBA.bin.002.genome.CDS.1220 or CCESR16_IDBA.bin.002.genome.CDS.869 or CCESR16_IDBA.bin.002.genome.CDS.865) and (CCESR16_IDBA.bin.002.genome.CDS.1696 or CCESR16_IDBA.bin.002.genome.CDS.1515 or CCESR16_IDBA.bin.002.genome.CDS.2195 or CCESR16_IDBA.bin.002.genome.CDS.4070)

114. 7 methyl 3 oxo octanoyl ACP NADP plus oxidoreductase c1 (rxn05389_c1), EC 1.1.1.0
   NADPH + H+ + 7-methyl-3-oxo-octanoyl-ACP <-> NADP + 7-methyl-3-hydroxy-octanoyl-ACP  (cytosol_1)
   Genes: CCESR16_IDBA.bin.002.genome.CDS.867 or CCESR16_IDBA.bin.002.genome.CDS.498 or CCESR16_IDBA.bin.002.genome.CDS.2190 or CCESR16_IDBA.bin.002.genome.CDS.430 or CCESR16_IDBA.bin.002.genome.CDS.2570 or CCESR16_IDBA.bin.002.genome.CDS.864

115. 7 methyl 3 hydroxy octanoyl ACP hydro lyase c1 (rxn05390_c1), EC 4.2.1.0
   7-methyl-3-hydroxy-octanoyl-ACP -> H2O + 7-methyl-trans-oct-2-enoyl-ACP  (cytosol_1)
   Genes: unknown gene

116. 7 methyl trans oct 2 enoyl ACP NADP plus oxidoreductase A specific c1 (rxn05391_c1), EC 1.3.1.0
   NADPH + H+ + 7-methyl-trans-oct-2-enoyl-ACP -> NADP + 7-methyl-octanoyl-ACP  (cytosol_1)
   Genes: CCESR16_IDBA.bin.002.genome.CDS.324

117. 4 methyl hexanoyl ACP malonyl acyl carrier protein C acyltransferase decarboxylating c1 (rxn05363_c1), EC 2.3.1.0
   Malonyl-acyl-carrierprotein- + 4-methyl-hexanoyl-ACP -> CO2 + ACP + 6-methyl-3-oxo-octanoyl-ACP  (cytosol_1)
   Genes: (CCESR16_IDBA.bin.002.genome.CDS.1220 or CCESR16_IDBA.bin.002.genome.CDS.869 or CCESR16_IDBA.bin.002.genome.CDS.865) and (CCESR16_IDBA.bin.002.genome.CDS.1696 or CCESR16_IDBA.bin.002.genome.CDS.4070 or CCESR16_IDBA.bin.002.genome.CDS.1515 or CCESR16_IDBA.bin.002.genome.CDS.2195)

118. 6 methyl 3 oxo octanoyl ACP NADP plus oxidoreductase c1 (rxn05364_c1), EC 1.1.1.0
   NADPH + H+ + 6-methyl-3-oxo-octanoyl-ACP <-> NADP + 6-methyl-3-hydroxy-octanoyl-ACP  (cytosol_1)
   Genes: CCESR16_IDBA.bin.002.genome.CDS.498 or CCESR16_IDBA.bin.002.genome.CDS.867 or CCESR16_IDBA.bin.002.genome.CDS.430 or CCESR16_IDBA.bin.002.genome.CDS.2570 or CCESR16_IDBA.bin.002.genome.CDS.864 or CCESR16_IDBA.bin.002.genome.CDS.2190

119. 6 methyl 3 hydroxy octanoyl ACP hydro lyase c1 (rxn05365_c1), EC 4.2.1.0
   6-methyl-3-hydroxy-octanoyl-ACP -> 6-methyl-trans-oct-2-enoyl-ACP + H2O  (cytosol_1)
   Genes: unknown gene

120. 6 methyl trans oct 2 enoyl ACP NADP plus oxidoreductase A specific c1 (rxn05366_c1), EC 1.3.1.0
   NADPH + H+ + 6-methyl-trans-oct-2-enoyl-ACP -> NADP + 6-methyl-octanoyl-ACP  (cytosol_1)
   Genes: CCESR16_IDBA.bin.002.genome.CDS.324

121. 3 Oxooctodecanoyl ACP malonyl acyl carrier protein C acyltransferase decarboxylating c1 (rxn05460_c1), EC 2.3.1.0
   hexadecanoyl-acp + Malonyl-acyl-carrierprotein- -> CO2 + ACP + 3-Oxooctodecanoyl-ACP  (cytosol_1)
   Genes: (CCESR16_IDBA.bin.002.genome.CDS.1220 or CCESR16_IDBA.bin.002.genome.CDS.869 or CCESR16_IDBA.bin.002.genome.CDS.865) and (CCESR16_IDBA.bin.002.genome.CDS.4070 or CCESR16_IDBA.bin.002.genome.CDS.1515 or CCESR16_IDBA.bin.002.genome.CDS.2195 or CCESR16_IDBA.bin.002.genome.CDS.1696)

122. 3 Hydroxyoctodecanoyl ACP NADP plus oxidoreductase c1 (rxn05461_c1), EC 1.1.1.0
   NADPH + H+ + 3-Oxooctodecanoyl-ACP <-> NADP + 3-Hydroxyoctodecanoyl-ACP  (cytosol_1)
   Genes: CCESR16_IDBA.bin.002.genome.CDS.498 or CCESR16_IDBA.bin.002.genome.CDS.867 or CCESR16_IDBA.bin.002.genome.CDS.2570 or CCESR16_IDBA.bin.002.genome.CDS.430 or CCESR16_IDBA.bin.002.genome.CDS.864 or CCESR16_IDBA.bin.002.genome.CDS.2190

123. 8 methyl nonanoyl ACP malonyl acyl carrier protein C acyltransferase decarboxylating c1 (rxn05421_c1), EC 2.3.1.0
   Malonyl-acyl-carrierprotein- + 8-methyl-nonanoyl-ACP -> CO2 + ACP + 10-methyl-3-oxo-undecanoyl-ACP  (cytosol_1)
   Genes: (CCESR16_IDBA.bin.002.genome.CDS.869 or CCESR16_IDBA.bin.002.genome.CDS.1220 or CCESR16_IDBA.bin.002.genome.CDS.865) and (CCESR16_IDBA.bin.002.genome.CDS.1696 or CCESR16_IDBA.bin.002.genome.CDS.4070 or CCESR16_IDBA.bin.002.genome.CDS.1515 or CCESR16_IDBA.bin.002.genome.CDS.2195)

124. 10 methyl 3 oxo undecanoyl ACP NADP plus oxidoreductase c1 (rxn05422_c1), EC 1.1.1.0
   NADPH + H+ + 10-methyl-3-oxo-undecanoyl-ACP <-> NADP + 10-methyl-3-hydroxy-undecanoyl-ACP  (cytosol_1)
   Genes: CCESR16_IDBA.bin.002.genome.CDS.867 or CCESR16_IDBA.bin.002.genome.CDS.498 or CCESR16_IDBA.bin.002.genome.CDS.2190 or CCESR16_IDBA.bin.002.genome.CDS.2570 or CCESR16_IDBA.bin.002.genome.CDS.430 or CCESR16_IDBA.bin.002.genome.CDS.864

125. 10 methyl undecanoyl ACP malonyl acyl carrier protein C acyltransferase decarboxylating c1 (rxn05425_c1), EC 2.3.1.0
   Malonyl-acyl-carrierprotein- + 10-methyl-undecanoyl-ACP -> CO2 + ACP + 12-methyl-3-oxo-tridecanoyl-ACP  (cytosol_1)
   Genes: (CCESR16_IDBA.bin.002.genome.CDS.865 or CCESR16_IDBA.bin.002.genome.CDS.1220 or CCESR16_IDBA.bin.002.genome.CDS.869) and (CCESR16_IDBA.bin.002.genome.CDS.1515 or CCESR16_IDBA.bin.002.genome.CDS.2195 or CCESR16_IDBA.bin.002.genome.CDS.4070 or CCESR16_IDBA.bin.002.genome.CDS.1696)

126. 12 methyl 3 oxo tridecanoyl ACP NADP plus oxidoreductase c1 (rxn05426_c1), EC 1.1.1.0
   NADPH + H+ + 12-methyl-3-oxo-tridecanoyl-ACP <-> NADP + 12-methyl-3-hydroxy-tridecanoyl-ACP  (cytosol_1)
   Genes: CCESR16_IDBA.bin.002.genome.CDS.498 or CCESR16_IDBA.bin.002.genome.CDS.867 or CCESR16_IDBA.bin.002.genome.CDS.430 or CCESR16_IDBA.bin.002.genome.CDS.2570 or CCESR16_IDBA.bin.002.genome.CDS.864 or CCESR16_IDBA.bin.002.genome.CDS.2190

127. Fatty acid biosynthesis n C18 0 c1 (rxn10954_c1)
   16 NADPH + Acetoacetyl-ACP + 7 Malonyl-acyl-carrierprotein- + 15 H+ -> 7 ACP + 16 NADP + 8 H2O + 7 CO2 + Octadecanoyl-ACP  (cytosol_1)
   Genes: unknown gene

128. 1 octadecanoyl sn glycerol 3 phosphate O acyltransferase n C18 0 c1 (rxn08088_c1), EC 2.3.1.51
   2 H+ + Octadecanoyl-ACP + 1-octadecanoyl-sn-glycerol 3-phosphate -> ACP + 1,2-dioctadecanoyl-sn-glycerol 3-phosphate  (cytosol_1)
   Genes: CCESR16_IDBA.bin.002.genome.CDS.1369 or CCESR16_IDBA.bin.002.genome.CDS.1347

129. glycerol 3 phosphate acyltransferase C18 0 c1 (rxn08551_c1), EC 2.3.1.15
   Octadecanoyl-ACP + H+ + Glycerol-3-phosphate -> 1-octadecanoyl-sn-glycerol 3-phosphate + ACP  (cytosol_1)
   Genes: unknown gene

130. 5 methyl 3 oxo hexanoyl ACP NADP plus oxidoreductase c1 (rxn05385_c1), EC 1.1.1.0
   NADPH + H+ + 5-methyl-3-oxo-hexanoyl-ACP <-> NADP + 5-methyl-3-hydroxy-hexanoyl-ACP  (cytosol_1)
   Genes: CCESR16_IDBA.bin.002.genome.CDS.867 or CCESR16_IDBA.bin.002.genome.CDS.498 or CCESR16_IDBA.bin.002.genome.CDS.2190 or CCESR16_IDBA.bin.002.genome.CDS.864 or CCESR16_IDBA.bin.002.genome.CDS.2570 or CCESR16_IDBA.bin.002.genome.CDS.430

131. 5 methyl 3 hydroxy hexanoyl ACP hydro lyase c1 (rxn05386_c1), EC 4.2.1.0
   5-methyl-3-hydroxy-hexanoyl-ACP -> 5-methyl-trans-hex-2-enoyl-ACP + H2O  (cytosol_1)
   Genes: unknown gene

132. 5 methyl trans hex 2 enoyl ACP NADP plus oxidoreductase A specific c1 (rxn05387_c1), EC 1.3.1.0
   NADPH + H+ + 5-methyl-trans-hex-2-enoyl-ACP -> NADP + 5-methyl-hexanoyl-ACP  (cytosol_1)
   Genes: CCESR16_IDBA.bin.002.genome.CDS.324

133. 4 methyl 3 oxo pentanoyl ACP NADP plus oxidoreductase c1 (rxn05410_c1), EC 1.1.1.0
   NADPH + H+ + 4-methyl-3-oxo-pentanoyl-ACP <-> NADP + 4-methyl-3-hydroxy-pentanoyl-ACP  (cytosol_1)
   Genes: CCESR16_IDBA.bin.002.genome.CDS.867 or CCESR16_IDBA.bin.002.genome.CDS.498 or CCESR16_IDBA.bin.002.genome.CDS.2190 or CCESR16_IDBA.bin.002.genome.CDS.864 or CCESR16_IDBA.bin.002.genome.CDS.2570 or CCESR16_IDBA.bin.002.genome.CDS.430

134. 4 methyl 3 oxo hexanoyl ACP NADP plus oxidoreductase c1 (rxn05360_c1), EC 1.1.1.0
   NADPH + H+ + 4-methyl-3-oxo-hexanoyl-ACP <-> NADP + 4-methyl-3-hydroxy-hexanoyl-ACP  (cytosol_1)
   Genes: CCESR16_IDBA.bin.002.genome.CDS.498 or CCESR16_IDBA.bin.002.genome.CDS.867 or CCESR16_IDBA.bin.002.genome.CDS.2570 or CCESR16_IDBA.bin.002.genome.CDS.430 or CCESR16_IDBA.bin.002.genome.CDS.864 or CCESR16_IDBA.bin.002.genome.CDS.2190

135. 4 methyl 3 hydroxy hexanoyl ACP hydro lyase c1 (rxn05361_c1), EC 4.2.1.0
   4-methyl-3-hydroxy-hexanoyl-ACP -> 4-methyl-trans-hex-2-enoyl-ACP + H2O  (cytosol_1)
   Genes: unknown gene

136. 4 methyl trans hex 2 enoyl ACP NADP plus oxidoreductase A specific c1 (rxn05362_c1), EC 1.3.1.0
   NADPH + H+ + 4-methyl-trans-hex-2-enoyl-ACP -> NADP + 4-methyl-hexanoyl-ACP  (cytosol_1)
   Genes: CCESR16_IDBA.bin.002.genome.CDS.324

137. citrate hydroxymutase c1 (rxn00973_c1), EC 4.2.1.3
   Citrate <-> Isocitrate  (cytosol_1)
   Genes: CCESR16_IDBA.bin.002.genome.CDS.2147 and unknown gene and CCESR16_IDBA.bin.002.genome.CDS.2146 and unknown genes

138. DNA replication c1 (rxn13783_c1)
   -> DNA replication  (cytosol_1)
   Genes: CCESR16_IDBA.bin.002.genome.CDS.3663 and (CCESR16_IDBA.bin.002.genome.CDS.3142 or CCESR16_IDBA.bin.002.genome.CDS.3141) and CCESR16_IDBA.bin.002.genome.CDS.2037 and CCESR16_IDBA.bin.002.genome.CDS.3661 and CCESR16_IDBA.bin.002.genome.CDS.1983 and CCESR16_IDBA.bin.002.genome.CDS.3637 and CCESR16_IDBA.bin.002.genome.CDS.454 and CCESR16_IDBA.bin.002.genome.CDS.761 and unknown gene and CCESR16_IDBA.bin.002.genome.CDS.109 and unknown genes and CCESR16_IDBA.bin.002.genome.CDS.551 and unknown genes and CCESR16_IDBA.bin.002.genome.CDS.1089 and unknown gene and CCESR16_IDBA.bin.002.genome.CDS.672 and CCESR16_IDBA.bin.002.genome.CDS.1351 and CCESR16_IDBA.bin.002.genome.CDS.3855 and (CCESR16_IDBA.bin.002.genome.CDS.533 or CCESR16_IDBA.bin.002.genome.CDS.199 or CCESR16_IDBA.bin.002.genome.CDS.2447) and CCESR16_IDBA.bin.002.genome.CDS.528 and (CCESR16_IDBA.bin.002.genome.CDS.1448 or CCESR16_IDBA.bin.002.genome.CDS.4327 or CCESR16_IDBA.bin.002.genome.CDS.61)

139. aminopeptidase (rxn12637_c1), EC 3.4.13.18
   H2O + gly-asp-L <-> Glycine + L-Aspartate  (cytosol_1)
   Genes: (CCESR16_IDBA.bin.002.genome.CDS.1950 or CCESR16_IDBA.bin.002.genome.CDS.585) or CCESR16_IDBA.bin.002.genome.CDS.1076 or CCESR16_IDBA.bin.002.genome.CDS.3738

140. Gly Phe aminopeptidase c1 (rxn12846_c1), EC 3.4.11.2
   H2O + Gly-Phe <-> Glycine + L-Phenylalanine  (cytosol_1)
   Genes: (CCESR16_IDBA.bin.002.genome.CDS.585 or CCESR16_IDBA.bin.002.genome.CDS.1950) or CCESR16_IDBA.bin.002.genome.CDS.1076 or CCESR16_IDBA.bin.002.genome.CDS.3738

141. aminopeptidase (rxn12641_c1), EC 3.4.13.18
   H2O + L-alanylglycine <-> Glycine + L-Alanine  (cytosol_1)
   Genes: (CCESR16_IDBA.bin.002.genome.CDS.1950 or CCESR16_IDBA.bin.002.genome.CDS.585) or CCESR16_IDBA.bin.002.genome.CDS.1076 or CCESR16_IDBA.bin.002.genome.CDS.3738

142. Gly Try aminopeptidase c1 (rxn12847_c1), EC 3.4.11.2
   H2O + Gly-Tyr <-> Glycine + L-Tyrosine  (cytosol_1)
   Genes: (CCESR16_IDBA.bin.002.genome.CDS.1950 or CCESR16_IDBA.bin.002.genome.CDS.585) or CCESR16_IDBA.bin.002.genome.CDS.1076 or CCESR16_IDBA.bin.002.genome.CDS.3738

143. aminopeptidase (rxn12646_c1), EC 3.4.13.18
   H2O + Gly-Gln <-> Glycine + L-Glutamine  (cytosol_1)
   Genes: (CCESR16_IDBA.bin.002.genome.CDS.585 or CCESR16_IDBA.bin.002.genome.CDS.1950) or CCESR16_IDBA.bin.002.genome.CDS.1076 or CCESR16_IDBA.bin.002.genome.CDS.3738

144. Gly Cys aminopeptidase c1 (rxn12844_c1), EC 3.4.11.2
   H2O + Gly-Cys <-> Glycine + L-Cysteine  (cytosol_1)
   Genes: (CCESR16_IDBA.bin.002.genome.CDS.1950 or CCESR16_IDBA.bin.002.genome.CDS.585) or CCESR16_IDBA.bin.002.genome.CDS.1076 or CCESR16_IDBA.bin.002.genome.CDS.3738

145. methionyl aminopeptidase c1 (rxn12634_c1)
   H2O + gly-glu-L <-> L-Glutamate + Glycine  (cytosol_1)
   Genes: (CCESR16_IDBA.bin.002.genome.CDS.585 or CCESR16_IDBA.bin.002.genome.CDS.1950) or CCESR16_IDBA.bin.002.genome.CDS.1076 or CCESR16_IDBA.bin.002.genome.CDS.3738

146. 10 Formyltetrahydrofolate L glutamate ligase ADP forming c1 (rxn01210_c1), EC 6.3.2.12, 6.3.2.17
   ATP + L-Glutamate + 10-Formyltetrahydrofolate -> ADP + Phosphate + H+ + 10-Formyl-THF-L-glutamate  (cytosol_1)
   Genes: CCESR16_IDBA.bin.002.genome.CDS.1501 and CCESR16_IDBA.bin.002.genome.CDS.1501

147. methionyl aminopeptidase c1 (rxn12640_c1)
   H2O + ala-L-glu-L <-> L-Glutamate + L-Alanine  (cytosol_1)
   Genes: (CCESR16_IDBA.bin.002.genome.CDS.1950 or CCESR16_IDBA.bin.002.genome.CDS.585) or CCESR16_IDBA.bin.002.genome.CDS.1076 or CCESR16_IDBA.bin.002.genome.CDS.3738

148. 4 Hydroxy L glutamate 2 oxoglutarate aminotransferase c1 (rxn02339_c1), EC 2.6.1.23
   2-Oxoglutarate + 4-Hydroxy-L-glutamate <-> L-Glutamate + 4-Hydroxy-2-oxoglutarate  (cytosol_1)
   Genes: CCESR16_IDBA.bin.002.genome.CDS.458 or CCESR16_IDBA.bin.002.genome.CDS.4172 or CCESR16_IDBA.bin.002.genome.CDS.1940 or CCESR16_IDBA.bin.002.genome.CDS.3846

149. gamma glutamyltranspeptidase family protein c1 (rxn02792_c1), EC 2.3.2.2
   L-Glutamate + H+ + L-3-Cyanoalanine -> H2O + CO2 + gamma-Glutamyl-3-aminopropiononitrile  (cytosol_1)
   Genes: CCESR16_IDBA.bin.002.genome.CDS.3167

150. ATP L glutamate 1 phosphotransferase c1 (rxn00181_c1), EC 2.7.2.13
   ATP + L-Glutamate + H+ <-> ADP + L-Glutamyl 1-phosphate  (cytosol_1)
   Genes: CCESR16_IDBA.bin.002.genome.CDS.1359

151. methionyl aminopeptidase c1 (rxn12644_c1)
   H2O + ala-L-Thr-L <-> L-Alanine + L-Threonine  (cytosol_1)
   Genes: (CCESR16_IDBA.bin.002.genome.CDS.1950 or CCESR16_IDBA.bin.002.genome.CDS.585) or CCESR16_IDBA.bin.002.genome.CDS.1076 or CCESR16_IDBA.bin.002.genome.CDS.3738

152. aminopeptidase (rxn12639_c1), EC 3.4.13.18
   H2O + Ala-Gln <-> L-Alanine + L-Glutamine  (cytosol_1)
   Genes: (CCESR16_IDBA.bin.002.genome.CDS.1950 or CCESR16_IDBA.bin.002.genome.CDS.585) or CCESR16_IDBA.bin.002.genome.CDS.1076 or CCESR16_IDBA.bin.002.genome.CDS.3738

153. aminopeptidase (rxn12633_c1), EC 3.4.13.18
   H2O + ala-L-asp-L <-> L-Alanine + L-Aspartate  (cytosol_1)
   Genes: (CCESR16_IDBA.bin.002.genome.CDS.1950 or CCESR16_IDBA.bin.002.genome.CDS.585) or CCESR16_IDBA.bin.002.genome.CDS.1076 or CCESR16_IDBA.bin.002.genome.CDS.3738

154. aminopeptidase (rxn12642_c1), EC 3.4.13.18
   H2O + Ala-His <-> L-Alanine + L-Histidine  (cytosol_1)
   Genes: (CCESR16_IDBA.bin.002.genome.CDS.1950 or CCESR16_IDBA.bin.002.genome.CDS.585) or CCESR16_IDBA.bin.002.genome.CDS.1076 or CCESR16_IDBA.bin.002.genome.CDS.3738

155. methionyl aminopeptidase c1 (rxn12636_c1)
   H2O + H+ + met-L-ala-L <-> L-Alanine + L-Methionine  (cytosol_1)
   Genes: (CCESR16_IDBA.bin.002.genome.CDS.585 or CCESR16_IDBA.bin.002.genome.CDS.1950) or CCESR16_IDBA.bin.002.genome.CDS.1076 or CCESR16_IDBA.bin.002.genome.CDS.3738

156. aminopeptidase (rxn12635_c1), EC 3.4.13.18
   H2O + Gly-Met <-> Glycine + L-Methionine  (cytosol_1)
   Genes: (CCESR16_IDBA.bin.002.genome.CDS.1950 or CCESR16_IDBA.bin.002.genome.CDS.585) or CCESR16_IDBA.bin.002.genome.CDS.1076 or CCESR16_IDBA.bin.002.genome.CDS.3738

157. Gly Leu aminopeptidase c1 (rxn12845_c1), EC 3.4.11.2
   H2O + Gly-Leu <-> Glycine + L-Leucine  (cytosol_1)
   Genes: (CCESR16_IDBA.bin.002.genome.CDS.1950 or CCESR16_IDBA.bin.002.genome.CDS.585) or CCESR16_IDBA.bin.002.genome.CDS.1076 or CCESR16_IDBA.bin.002.genome.CDS.3738

158. Glycodeoxycholate amidohydrolase c1 (rxn03094_c1), EC 3.5.1.24
   H2O + Glycodeoxycholate <-> Glycine + Deoxycholate  (cytosol_1)
   Genes: CCESR16_IDBA.bin.002.genome.CDS.2953 or CCESR16_IDBA.bin.002.genome.CDS.342 or CCESR16_IDBA.bin.002.genome.CDS.4087

159. methionyl aminopeptidase c1 (rxn12645_c1)
   H2O + gly-asn-L <-> Glycine + L-Asparagine  (cytosol_1)
   Genes: (CCESR16_IDBA.bin.002.genome.CDS.1950 or CCESR16_IDBA.bin.002.genome.CDS.585) or CCESR16_IDBA.bin.002.genome.CDS.1076 or CCESR16_IDBA.bin.002.genome.CDS.3738

160. Taurodeoxycholate amidohydrolase c1 (rxn03095_c1), EC 3.5.1.24
   H2O + Taurodeoxycholate <-> Taurine + Deoxycholate  (cytosol_1)
   Genes: CCESR16_IDBA.bin.002.genome.CDS.342 or CCESR16_IDBA.bin.002.genome.CDS.4087 or CCESR16_IDBA.bin.002.genome.CDS.2953

161. L Histidinol NAD plus oxidoreductase c1 (rxn00859_c1), EC 1.1.1.23
   H2O + 2 NAD + L-Histidinol <-> 2 NADH + 3 H+ + L-Histidine  (cytosol_1)
   Genes: CCESR16_IDBA.bin.002.genome.CDS.488

162. thiazole phosphate synthesis c1 (rxn09310_c1)
   ATP + L-Tyrosine + L-Cysteine + 1-deoxy-D-xylulose5-phosphate -> H2O + CO2 + PPi + AMP + L-Alanine + 2 H+ + 4-Methyl-5--2-phosphoethyl-thiazole + 4-Hydroxy-benzylalcohol  (cytosol_1)
   Genes: unknown gene and CCESR16_IDBA.bin.002.genome.CDS.4259 and unknown gene and (CCESR16_IDBA.bin.002.genome.CDS.2342 or CCESR16_IDBA.bin.002.genome.CDS.2915 or CCESR16_IDBA.bin.002.genome.CDS.3387 or CCESR16_IDBA.bin.002.genome.CDS.3091 or CCESR16_IDBA.bin.002.genome.CDS.2557) and (CCESR16_IDBA.bin.002.genome.CDS.2605 or CCESR16_IDBA.bin.002.genome.CDS.4261) and CCESR16_IDBA.bin.002.genome.CDS.4254

163. 4 hydroxy benzyl alcohol dehydrogenase c1 (rxn12239_c1)
   4-Hydroxy-benzylalcohol + NAD -> p-Hydroxybenzaldehyde + H+ + NADH  (cytosol_1)
   Genes: unknown gene

164. ATP guanidinoethyyl methyl phosphate phosphotransferase c1 (rxn03046_c1), EC 2.7.3.7
   ATP + Guanidinoethyl methyl phosphate <-> ADP + H+ + N'-Phosphoguanidinoethyl methyl phosphate  (cytosol_1)
   Genes: CCESR16_IDBA.bin.002.genome.CDS.3137

165. Sulfate adenyltransferase c1 (rxn09240_c1)
   H2O + ATP + GTP + Sulfate <-> Phosphate + PPi + GDP + H+ + APS  (cytosol_1)
   Genes: CCESR16_IDBA.bin.002.genome.CDS.4368 and CCESR16_IDBA.bin.002.genome.CDS.4367

166. AMP sulfite thioredoxin disulfide oxidoreductaseadenosine 5 phosphosulfate forming c1 (rxn05256_c1), EC 1.8.4.10
   APS + trdrd -> AMP + H+ + Sulfite + trdox  (cytosol_1)
   Genes: CCESR16_IDBA.bin.002.genome.CDS.4369 and CCESR16_IDBA.bin.002.genome.CDS.4369

167. sulphite reductase c1 (rxn05902_c1), EC 1.8.7.1
   3 H2O + H2S + 3 Oxidizedferredoxin <-> 6 H+ + Sulfite + 3 Reducedferredoxin  (cytosol_1)
   Genes: CCESR16_IDBA.bin.002.genome.CDS.4366

168. peptide methionine thioredoxin disulfide S oxidoreductase c1 (rxn07438_c1), EC 1.8.4.12
   H2O + trdox + Peptide-L-methionine <-> trdrd + Peptide-L-methionine (R)-S-oxide  (cytosol_1)
   Genes: CCESR16_IDBA.bin.002.genome.CDS.625 or CCESR16_IDBA.bin.002.genome.CDS.1682

169. hydrogen peroxide reductase thioredoxin c1 (rxn09296_c1), EC 1.11.1.-
   H2O2 + trdrd -> 2 H2O + trdox  (cytosol_1)
   Genes: CCESR16_IDBA.bin.002.genome.CDS.4118 or CCESR16_IDBA.bin.002.genome.CDS.3059 or CCESR16_IDBA.bin.002.genome.CDS.3345 or CCESR16_IDBA.bin.002.genome.CDS.1065 or CCESR16_IDBA.bin.002.genome.CDS.4230

170. O Succinylbenzoyl CoA 1 4 dihydroxy 2 naphthoate lyase c1 (rxn02898_c1), EC 4.1.3.36
   Succinylbenzoyl-CoA -> CoA + 1-4-Dihydroxy-2-naphthoate  (cytosol_1)
   Genes: CCESR16_IDBA.bin.002.genome.CDS.2906 or CCESR16_IDBA.bin.002.genome.CDS.3895

171. ATP D ribose 5 phosphate 1 phosphotransferase c1 (rxn00771_c1), EC 2.7.1.18
   ATP + H+ + ribose-5-phosphate <-> ADP + Ribose 1,5-bisphosphate  (cytosol_1)
   Genes: CCESR16_IDBA.bin.002.genome.CDS.4103

172. succinate dehyrdogenase c1 (rxn10126_c1)
   FADH2 + Ubiquinone-8 -> FAD + H+ + Ubiquinol-8  (cytosol_1)
   Genes: CCESR16_IDBA.bin.002.genome.CDS.4058 and CCESR16_IDBA.bin.002.genome.CDS.4057

173. 1 tetradecanoyl sn glycerol 3 phosphate O acyltransferase n C14 0 c1 (rxn08084_c1), EC 2.3.1.51
   H+ + Myristoyl-ACP + 1-tetradecanoyl-sn-glycerol 3-phosphate -> ACP + 1,2-ditetradecanoyl-sn-glycerol 3-phosphate  (cytosol_1)
   Genes: CCESR16_IDBA.bin.002.genome.CDS.1347 or CCESR16_IDBA.bin.002.genome.CDS.1369

174. Lactose galactohydrolase c1 (rxn00816_c1), EC 3.2.1.108, 3.2.1.23
   H2O + LACT <-> D-Glucose + Galactose  (cytosol_1)
   Genes: (CCESR16_IDBA.bin.002.genome.CDS.3541 or CCESR16_IDBA.bin.002.genome.CDS.1320 or CCESR16_IDBA.bin.002.genome.CDS.1259 or CCESR16_IDBA.bin.002.genome.CDS.3477 or CCESR16_IDBA.bin.002.genome.CDS.19 or CCESR16_IDBA.bin.002.genome.CDS.3968 or CCESR16_IDBA.bin.002.genome.CDS.1258 or CCESR16_IDBA.bin.002.genome.CDS.3381 or CCESR16_IDBA.bin.002.genome.CDS.20 or CCESR16_IDBA.bin.002.genome.CDS.1273) or (CCESR16_IDBA.bin.002.genome.CDS.1258 or CCESR16_IDBA.bin.002.genome.CDS.3968 or CCESR16_IDBA.bin.002.genome.CDS.20 or CCESR16_IDBA.bin.002.genome.CDS.1273 or CCESR16_IDBA.bin.002.genome.CDS.3381 or CCESR16_IDBA.bin.002.genome.CDS.3541 or CCESR16_IDBA.bin.002.genome.CDS.1320 or CCESR16_IDBA.bin.002.genome.CDS.3477 or CCESR16_IDBA.bin.002.genome.CDS.1259 or CCESR16_IDBA.bin.002.genome.CDS.19)

175. D glucose aldose ketose isomerase c1 (rxn00223_c1), EC 5.3.1.5
   D-Glucose <-> D-Fructose  (cytosol_1)
   Genes: CCESR16_IDBA.bin.002.genome.CDS.2566 or (CCESR16_IDBA.bin.002.genome.CDS.4004 or CCESR16_IDBA.bin.002.genome.CDS.1200)

176. ATP D fructose 6 phosphotransferase c1 (rxn00547_c1), EC 2.7.1.1, 2.7.1.4
   ATP + D-Fructose <-> ADP + H+ + D-fructose-6-phosphate  (cytosol_1)
   Genes: CCESR16_IDBA.bin.002.genome.CDS.1020 or CCESR16_IDBA.bin.002.genome.CDS.135

177. ITP D fructose 6 phosphate 1 phosphotransferase c1 (rxn00557_c1), EC 2.7.1.11
   ITP + D-fructose-6-phosphate <-> H+ + IDP + D-fructose-1,6-bisphosphate  (cytosol_1)
   Genes: CCESR16_IDBA.bin.002.genome.CDS.4385 or CCESR16_IDBA.bin.002.genome.CDS.2267

178. UTP D fructose 6 phosphate 1 phosphotransferase c1 (rxn00556_c1), EC 2.7.1.11
   UTP + D-fructose-6-phosphate <-> UDP + H+ + D-fructose-1,6-bisphosphate  (cytosol_1)
   Genes: CCESR16_IDBA.bin.002.genome.CDS.2267 or CCESR16_IDBA.bin.002.genome.CDS.4385

179. ADP D fructose 6 phosphate 1 phosphotransferase c1 (rxn04043_c1), EC 2.7.1.146
   ADP + D-fructose-6-phosphate <-> AMP + 2 H+ + D-fructose-1,6-bisphosphate  (cytosol_1)
   Genes: CCESR16_IDBA.bin.002.genome.CDS.1228

180. CTP D fructose 6 phosphate 1 phosphotransferase c1 (rxn00554_c1), EC 2.7.1.11
   CTP + D-fructose-6-phosphate <-> H+ + CDP + D-fructose-1,6-bisphosphate  (cytosol_1)
   Genes: CCESR16_IDBA.bin.002.genome.CDS.2267 or CCESR16_IDBA.bin.002.genome.CDS.4385

181. D mannose 6 phosphate aldose ketose isomerase c1 (rxn00559_c1), EC 5.3.1.8
   D-mannose-6-phosphate <-> D-fructose-6-phosphate  (cytosol_1)
   Genes: CCESR16_IDBA.bin.002.genome.CDS.1601 or CCESR16_IDBA.bin.002.genome.CDS.1686

182. D glucose 6 phosphate aldose ketose isomerase c1 (rxn00558_c1), EC 5.3.1.9
   D-glucose-6-phosphate <-> D-fructose-6-phosphate  (cytosol_1)
   Genes: CCESR16_IDBA.bin.002.genome.CDS.4004 or CCESR16_IDBA.bin.002.genome.CDS.1200

183. beta D fructose 2 6 bisphosphate 2 phosphohydrolase c1 (rxn00550_c1), EC 3.1.3.46
   H2O + D-Fructose 2,6-bisphosphate <-> Phosphate + 2 H+ + D-fructose-6-phosphate  (cytosol_1)
   Genes: CCESR16_IDBA.bin.002.genome.CDS.3635 or CCESR16_IDBA.bin.002.genome.CDS.3634

184. beta glucosidase methyl alpha D glucoside c1 (rxn09978_c1), EC 3.2.1.21
   H2O + alpha-Methyl-D-glucoside <-> D-Glucose + Methanol  (cytosol_1)
   Genes: CCESR16_IDBA.bin.002.genome.CDS.256 or CCESR16_IDBA.bin.002.genome.CDS.3548

185. beta glucosidase c1 (rxn09979_c1), EC 3.2.1.21
   H2O + beta-Methylglucoside <-> D-Glucose + Methanol  (cytosol_1)
   Genes: CCESR16_IDBA.bin.002.genome.CDS.256 or CCESR16_IDBA.bin.002.genome.CDS.3548

186. methanol hydrogen peroxide oxidoreductase c1 (rxn00427_c1), EC 1.11.1.21, 1.11.1.6, 1.11.1.7
   H2O2 + Methanol <-> 2 H2O + Formaldehyde  (cytosol_1)
   Genes: CCESR16_IDBA.bin.002.genome.CDS.3264 or CCESR16_IDBA.bin.002.genome.CDS.3801 or CCESR16_IDBA.bin.002.genome.CDS.3205

187. formaldehyde NAD plus oxidoreductase mycothiol formylating c1 (rxn03618_c1), EC 1.2.1.-, 1.2.1.66
   NAD + Formaldehyde + Mycothiol <-> NADH + H+ + S-Formylmycothiol  (cytosol_1)
   Genes: CCESR16_IDBA.bin.002.genome.CDS.1079

188. 2 dehydropantoate formaldehyde lyase 3 methyl 2 oxobutanoate forming c1 (rxn00905_c1), EC 2.1.2.11, 4.1.2.12
   2-Dehydropantoate <-> Formaldehyde + 3-Methyl-2-oxobutanoate  (cytosol_1)
   Genes: CCESR16_IDBA.bin.002.genome.CDS.4406

189. Gal beta1 3GalNAc beta1 4Gal beta1 4Glc beta1 1Cer galactohydrolase c1 (rxn03462_c1), EC 3.2.1.23
   H2O + GA1 <-> Galactose + GA2  (cytosol_1)
   Genes: CCESR16_IDBA.bin.002.genome.CDS.19 or CCESR16_IDBA.bin.002.genome.CDS.3477 or CCESR16_IDBA.bin.002.genome.CDS.1259 or CCESR16_IDBA.bin.002.genome.CDS.1320 or CCESR16_IDBA.bin.002.genome.CDS.3541 or CCESR16_IDBA.bin.002.genome.CDS.3381 or CCESR16_IDBA.bin.002.genome.CDS.1273 or CCESR16_IDBA.bin.002.genome.CDS.20 or CCESR16_IDBA.bin.002.genome.CDS.3968 or CCESR16_IDBA.bin.002.genome.CDS.1258

190. rxn06752 (rxn06752_c1), EC 3.2.1.18
   H2O + GM2 <-> Neu5Ac + GA2  (cytosol_1)
   Genes: CCESR16_IDBA.bin.002.genome.CDS.256 or CCESR16_IDBA.bin.002.genome.CDS.3548

191. rxn06394 (rxn06394_c1), EC 3.2.1.18
   Neu5Ac + LacCer <-> H2O + GM3  (cytosol_1)
   Genes: CCESR16_IDBA.bin.002.genome.CDS.3548 or CCESR16_IDBA.bin.002.genome.CDS.256

192. rxn03467 (rxn03467_c1), EC 3.2.1.18
   H2O + GT1b <-> Neu5Ac + GD1b  (cytosol_1)
   Genes: CCESR16_IDBA.bin.002.genome.CDS.256 or CCESR16_IDBA.bin.002.genome.CDS.3548

193. rxn06760 (rxn06760_c1), EC 3.2.1.18
   Neu5Ac + GM1 <-> H2O + GD1a  (cytosol_1)
   Genes: CCESR16_IDBA.bin.002.genome.CDS.3548 or CCESR16_IDBA.bin.002.genome.CDS.256

194. Acylneuraminyl hydrolase c1 (rxn03465_c1), EC 3.2.1.18
   Neu5Ac + GT1b <-> H2O + GQ1  (cytosol_1)
   Genes: CCESR16_IDBA.bin.002.genome.CDS.3548 or CCESR16_IDBA.bin.002.genome.CDS.256

195. ATP nucleoside phosphate phosphotransferase c1 (rxn05814_c1), EC 2.7.4.4
   ATP + Nucleoside phosphate <-> ADP + NDP  (cytosol_1)
   Genes: CCESR16_IDBA.bin.002.genome.CDS.3997

196. diacylglycerol kinase n C14 1 c1 (rxn08296_c1), EC 2.7.1.107
   ATP + 1,2-Diacyl-sn-glycerol ditetradec-7-enoyl <-> ADP + 1,2-ditetradec-7-enoyl-sn-glycerol 3-phosphate  (cytosol_1)
   Genes: CCESR16_IDBA.bin.002.genome.CDS.3062

197. CDP diacylglycerol synthetase n C14 1 c1 (rxn08308_c1), EC 2.7.7.41
   CTP + 1,2-ditetradec-7-enoyl-sn-glycerol 3-phosphate <-> PPi + H+ + CDP-1,2-ditetradec-7-enoylglycerol  (cytosol_1)
   Genes: CCESR16_IDBA.bin.002.genome.CDS.687

198. Phosphatidylserine syntase n C14 1 c1 (rxn09207_c1), EC 2.7.8.8
   L-Serine + CDP-1,2-ditetradec-7-enoylglycerol -> CMP + 2 H+ + phosphatidylserine ditetradec-7-enoyl  (cytosol_1)
   Genes: CCESR16_IDBA.bin.002.genome.CDS.1662

199. Phosphatidylserine decarboxylase n C14 1 c1 (rxn09199_c1), EC 4.1.1.65
   2 H+ + phosphatidylserine ditetradec-7-enoyl <-> CO2 + phosphatidylethanolamine ditetradec-7-enoyl  (cytosol_1)
   Genes: CCESR16_IDBA.bin.002.genome.CDS.686

200. alpha amino acid NAD plus oxidoreductase deaminating c1 (rxn05778_c1), EC 1.4.1.1, 1.4.1.10, 1.4.1.12
   H2O + NAD + alpha-Amino acid <-> NADH + NH3 + 2-Oxo acid  (cytosol_1)
   Genes: CCESR16_IDBA.bin.002.genome.CDS.3906

201. L amino aicd NAD plus oxidoreductase deaminating c1 (rxn05948_c1), EC 1.4.1.5
   H2O + NAD + L-Amino acid <-> NADH + NH3 + 2-Oxo acid  (cytosol_1)
   Genes: CCESR16_IDBA.bin.002.genome.CDS.3906

202. alpha amino acid NADP plus oxidoreductase deaminating c1 (rxn05779_c1), EC 1.4.1.1, 1.4.1.10, 1.4.1.12
   H2O + NADP + alpha-Amino acid <-> NADPH + NH3 + 2-Oxo acid  (cytosol_1)
   Genes: CCESR16_IDBA.bin.002.genome.CDS.3906

203. Glycerophosphodiester phosphodiesterase c1 (rxn08669_c1), EC 3.1.4.46
   H2O + Glycerophosphoglycerol -> H+ + Glycerol-3-phosphate + Glycerol  (cytosol_1)
   Genes: CCESR16_IDBA.bin.002.genome.CDS.3296 or CCESR16_IDBA.bin.002.genome.CDS.730 or CCESR16_IDBA.bin.002.genome.CDS.2505

204. D O Phosphoserine phosphohydrolase c1 (rxn02046_c1), EC 3.1.3.3
   H2O + D-O-Phosphoserine -> Phosphate + D-Serine  (cytosol_1)
   Genes: CCESR16_IDBA.bin.002.genome.CDS.121

205. TECA4S_c1 (rxn10197_c1)
   H2O + 30 UDP-glucose + 30 UDP-N-acetyl-D-galactosamine <-> 30 UDP + 30 H+ + 30 UMP + tcam  (cytosol_1)
   Genes: CCESR16_IDBA.bin.002.genome.CDS.1615

206. rxn02687 (rxn02687_c1), EC 1.1.1.379, 1.2.1.-
   NAD + (R)-Mandelate <-> NADH + H+ + Benzoylformate  (cytosol_1)
   Genes: CCESR16_IDBA.bin.002.genome.CDS.1079

207. 14 methyl trans pentadec 2 enoyl ACP NADP plus oxidoreductase A specific c1 (rxn05432_c1), EC 1.3.1.0
   NADPH + H+ + 14-methyl-trans-pentadec-2-enoyl-ACP -> NADP + 14-methyl-pentadecanoyl-ACP  (cytosol_1)
   Genes: CCESR16_IDBA.bin.002.genome.CDS.324

208. reduced riboflavin NAD plus oxidoreductase c1 (rxn08521_c1), EC 1.5.1.30, 1.5.1.41
   NADH + 2 H+ + Riboflavin <-> NAD + Reduced riboflavin  (cytosol_1)
   Genes: CCESR16_IDBA.bin.002.genome.CDS.1713

209. 10 methyl trans undec 2 enoyl ACP NADP plus oxidoreductase A specific c1 (rxn05424_c1), EC 1.3.1.0
   NADPH + H+ + 10-methyl-trans-undec-2-enoyl-ACP -> NADP + 10-methyl-undecanoyl-ACP  (cytosol_1)
   Genes: CCESR16_IDBA.bin.002.genome.CDS.324

210. methionyl aminopeptidase c1 (rxn12638_c1)
   H2O + gly-pro-L -> Glycine + L-Proline  (cytosol_1)
   Genes: (CCESR16_IDBA.bin.002.genome.CDS.1950 or CCESR16_IDBA.bin.002.genome.CDS.585) or CCESR16_IDBA.bin.002.genome.CDS.1076 or CCESR16_IDBA.bin.002.genome.CDS.3738

211. S 2 methylbutanoyl CoA oxygen 2 3 oxidoreductase c1 (rxn02268_c1), EC 1.3.99.2
   O2 + 2 2-Methylbutyryl-CoA -> 2 H2O + 2 Tiglyl-CoA  (cytosol_1)
   Genes: CCESR16_IDBA.bin.002.genome.CDS.2126 or (CCESR16_IDBA.bin.002.genome.CDS.2708 or CCESR16_IDBA.bin.002.genome.CDS.1507)

212. FACOAL150anteiso_c1 (rxn05248_c1), EC 6.2.1.3
   ATP + CoA + fa4 -> PPi + AMP + fa4coa  (cytosol_1)
   Genes: CCESR16_IDBA.bin.002.genome.CDS.2688 or CCESR16_IDBA.bin.002.genome.CDS.2781

213. 8 methyl trans non 2 enoyl ACP NADP plus oxidoreductase A specific c1 (rxn05420_c1), EC 1.3.1.0
   NADPH + H+ + 8-methyl-trans-non-2-enoyl-ACP -> NADP + 8-methyl-nonanoyl-ACP  (cytosol_1)
   Genes: CCESR16_IDBA.bin.002.genome.CDS.324

214. 6 methyl trans hept 2 enoyl ACP NADP plus oxidoreductase A specific c1 (rxn05416_c1), EC 1.3.1.0
   NADPH + H+ + 6-methyl-trans-hept-2-enoyl-ACP -> NADP + 6-methyl-heptanoyl-ACP  (cytosol_1)
   Genes: CCESR16_IDBA.bin.002.genome.CDS.324

215. Biuret amidohydrolase c1 (rxn03848_c1), EC 3.5.1.84
   H2O + H+ + Biuret <-> CO2 + NH3 + Urea  (cytosol_1)
   Genes: CCESR16_IDBA.bin.002.genome.CDS.2356

216. D ribose aldose ketose isomerase c1 (rxn00798_c1), EC 5.3.1.20
   D-Ribose <-> D-Ribulose  (cytosol_1)
   Genes: CCESR16_IDBA.bin.002.genome.CDS.290

217. NCAIR synthetase and NCAIR mutase c1 (rxn05229_c1)
   ATP + H2CO3 + AIR -> ADP + Phosphate + H+ + 5'-Phosphoribosyl-4-carboxy-5-aminoimidazole  (cytosol_1)
   Genes: CCESR16_IDBA.bin.002.genome.CDS.1526 and CCESR16_IDBA.bin.002.genome.CDS.1527

218. diacylglycerol kinase n C18 1 c1 (rxn08300_c1), EC 2.7.1.107
   ATP + 1,2-Diacyl-sn-glycerol dioctadec-11-enoyl <-> ADP + 1,2-dioctadec-11-enoyl-sn-glycerol 3-phosphate  (cytosol_1)
   Genes: CCESR16_IDBA.bin.002.genome.CDS.3062

219. CDP diacylglycerol synthetase n C18 1 c1 (rxn08312_c1), EC 2.7.7.41
   CTP + 1,2-dioctadec-11-enoyl-sn-glycerol 3-phosphate <-> PPi + H+ + CDP-1,2-dioctadec-11-enoylglycerol  (cytosol_1)
   Genes: CCESR16_IDBA.bin.002.genome.CDS.687

220. Phosphatidylserine syntase n C18 1 c1 (rxn09211_c1), EC 2.7.8.8
   L-Serine + CDP-1,2-dioctadec-11-enoylglycerol -> CMP + 2 H+ + phosphatidylserine dioctadec-11-enoyl  (cytosol_1)
   Genes: CCESR16_IDBA.bin.002.genome.CDS.1662

221. Phosphatidylserine decarboxylase n C18 1 c1 (rxn09203_c1), EC 4.1.1.65
   2 H+ + phosphatidylserine dioctadec-11-enoyl <-> CO2 + phosphatidylethanolamine dioctadec-11-enoyl  (cytosol_1)
   Genes: CCESR16_IDBA.bin.002.genome.CDS.686

222. diacylglycerol kinase n C16 0 c1 (rxn08297_c1), EC 2.7.1.107
   ATP + 1,2-Diacyl-sn-glycerol dihexadecanoyl <-> ADP + 1,2-dihexadecanoyl-sn-glycerol 3-phosphate  (cytosol_1)
   Genes: CCESR16_IDBA.bin.002.genome.CDS.3062

223. CDP diacylglycerol synthetase n C16 0 c1 (rxn08309_c1), EC 2.7.7.41
   CTP + 1,2-dihexadecanoyl-sn-glycerol 3-phosphate <-> PPi + H+ + CDP-1,2-dihexadecanoylglycerol  (cytosol_1)
   Genes: CCESR16_IDBA.bin.002.genome.CDS.687

224. Phosphatidylserine syntase n C16 0 c1 (rxn09208_c1), EC 2.7.8.8
   L-Serine + CDP-1,2-dihexadecanoylglycerol -> CMP + 2 H+ + phosphatidylserine dihexadecanoyl  (cytosol_1)
   Genes: CCESR16_IDBA.bin.002.genome.CDS.1662

225. Phosphatidylserine decarboxylase n C16 0 c1 (rxn09200_c1), EC 4.1.1.65
   2 H+ + phosphatidylserine dihexadecanoyl <-> CO2 + phosphatidylethanolamine dihexadecanoyl  (cytosol_1)
   Genes: CCESR16_IDBA.bin.002.genome.CDS.686

226. 4 amino 5 hydroxymethyl 2 methylpyrimidine synthetase c1 (rxn09997_c1)
   H2O + AIR <-> 0.5 O2 + Phosphate + H+ + Glycolaldehyde + Toxopyrimidine  (cytosol_1)
   Genes: CCESR16_IDBA.bin.002.genome.CDS.4255

227. Guanylate kinase c1 (rxn09562_c1)
   H+ + dATP + GMP <-> GDP + dADP  (cytosol_1)
   Genes: CCESR16_IDBA.bin.002.genome.CDS.3997

228. rxn03282 (rxn03282_c1), EC 1.1.1.1
   NAD + 5beta-Cholestane-3alpha,7alpha,26-triol <-> NADH + H+ + 3alpha,7alpha-Dihydroxy-5beta-cholestan-26-al  (cytosol_1)
   Genes: CCESR16_IDBA.bin.002.genome.CDS.3536

229. acyl CoA dehydrogenase octanoyl CoA c1 (rxn10011_c1)
   NADH + H+ + (2E)-Octenoyl-CoA -> NAD + Octanoyl-CoA  (cytosol_1)
   Genes: CCESR16_IDBA.bin.002.genome.CDS.2126